Limosilactobacillus_frumenti_MAG_01_testmultiplegenomes (TheMEMOLab/SalmonMicrobialGenomeAtlas_SMGA): Glycerophospholipid metabolism
Organism: Limosilactobacillus frumenti
97 reactions and 14 genes.

reaction | equation | compartment | EC | gene rule | PMID
1,3-propanediol dehydrogenase, reversible | 3-Hydroxypropanal + H+ + NADH <-> Propane-1,3-diol + NAD+ | cytosol | - | Limosilactobacillus_frumenti_MAG_01__testmultiplegenomes.RAST.CDS.758 | -
diacylglycerol kinase (n-C12:0) | 1,2-Diacyl-sn-glycerol (didodecanoyl, n-C12:0) + ATP -> ADP + H+ + 1,2-didodecanoyl-sn-glycerol 3-phosphate | cytosol | - | Limosilactobacillus_frumenti_MAG_01__testmultiplegenomes.RAST.CDS.962 | -
CDP-diacylglycerol synthetase (n-C12:0) | CTP + H+ + 1,2-didodecanoyl-sn-glycerol 3-phosphate -> CDP-1,2-didodecanoylglycerol + Diphosphate | cytosol | 2.7.7.41 | Limosilactobacillus_frumenti_MAG_01__testmultiplegenomes.RAST.CDS.372 | -
Phosphatidylglycerol synthase (n-C12:0) | CDP-1,2-didodecanoylglycerol + Glycerol 3-phosphate -> CMP + H+ + Phosphatidylglycerophosphate (didodecanoyl, n-C12:0) | cytosol | 2.7.8.5 | Limosilactobacillus_frumenti_MAG_01__testmultiplegenomes.RAST.CDS.1382 | -
diacylglycerol kinase (n-C14:0) | 1,2-Diacyl-sn-glycerol (ditetradecanoyl, n-C14:0) + ATP -> ADP + H+ + 1,2-ditetradecanoyl-sn-glycerol 3-phosphate | cytosol | - | Limosilactobacillus_frumenti_MAG_01__testmultiplegenomes.RAST.CDS.962 | -
CDP-diacylglycerol synthetase (n-C14:0) | CTP + H+ + 1,2-ditetradecanoyl-sn-glycerol 3-phosphate -> CDP-1,2-ditetradecanoylglycerol + Diphosphate | cytosol | 2.7.7.41 | Limosilactobacillus_frumenti_MAG_01__testmultiplegenomes.RAST.CDS.372 | -
Phosphatidylglycerol synthase (n-C14:0) | CDP-1,2-ditetradecanoylglycerol + Glycerol 3-phosphate -> CMP + H+ + Phosphatidylglycerophosphate (ditetradecanoyl, n-C14:0) | cytosol | - | Limosilactobacillus_frumenti_MAG_01__testmultiplegenomes.RAST.CDS.1382 | -
diacylglycerol kinase (n-C14:1) | 1,2-Diacyl-sn-glycerol (ditetradec-7-enoyl, n-C14:1) + ATP -> ADP + H+ + 1,2-ditetradec-7-enoyl-sn-glycerol 3-phosphate | cytosol | - | Limosilactobacillus_frumenti_MAG_01__testmultiplegenomes.RAST.CDS.962 | -
CDP-diacylglycerol synthetase (n-C14:1) | CTP + H+ + 1,2-ditetradec-7-enoyl-sn-glycerol 3-phosphate -> CDP-1,2-ditetradec-7-enoylglycerol + Diphosphate | cytosol | 2.7.7.41 | Limosilactobacillus_frumenti_MAG_01__testmultiplegenomes.RAST.CDS.372 | -
Phosphatidylglycerol synthase (n-C14:1) | CDP-1,2-ditetradec-7-enoylglycerol + Glycerol 3-phosphate -> CMP + H+ + Phosphatidylglycerophosphate (ditetradec-7-enoyl, n-C14:1) | cytosol | - | Limosilactobacillus_frumenti_MAG_01__testmultiplegenomes.RAST.CDS.1382 | -
diacylglycerol kinase (n-C16:0) | 1,2-Diacyl-sn-glycerol (dihexadecanoyl, n-C16:0) + ATP -> ADP + H+ + 1,2-dihexadecanoyl-sn-glycerol 3-phosphate | cytosol | 2.7.1.107 | Limosilactobacillus_frumenti_MAG_01__testmultiplegenomes.RAST.CDS.962 | -
CDP-diacylglycerol synthetase (n-C16:0) | CTP + H+ + 1,2-dihexadecanoyl-sn-glycerol 3-phosphate -> CDP-1,2-dihexadecanoylglycerol + Diphosphate | cytosol | 2.7.7.41 | Limosilactobacillus_frumenti_MAG_01__testmultiplegenomes.RAST.CDS.372 | -
Phosphatidylglycerol synthase (n-C16:0) | CDP-1,2-dihexadecanoylglycerol + Glycerol 3-phosphate -> CMP + H+ + Phosphatidylglycerophosphate (dihexadecanoyl, n-C16:0) | cytosol | 2.7.8.5 | Limosilactobacillus_frumenti_MAG_01__testmultiplegenomes.RAST.CDS.1382 | -
diacylglycerol kinase (n-C16:1) | 1,2-Diacyl-sn-glycerol (dihexadec-9-enoyl, n-C16:1) + ATP -> ADP + H+ + 1,2-dihexadec-9-enoyl-sn-glycerol 3-phosphate | cytosol | - | Limosilactobacillus_frumenti_MAG_01__testmultiplegenomes.RAST.CDS.962 | -
CDP-diacylglycerol synthetase (n-C16:1) | CTP + H+ + 1,2-dihexadec-9-enoyl-sn-glycerol 3-phosphate -> CDP-1,2-dihexadec-9-enoylglycerol + Diphosphate | cytosol | 2.7.7.41 | Limosilactobacillus_frumenti_MAG_01__testmultiplegenomes.RAST.CDS.372 | -
Phosphatidylglycerol synthase (n-C16:1) | CDP-1,2-dihexadec-9-enoylglycerol + Glycerol 3-phosphate -> CMP + H+ + Phosphatidylglycerophosphate (dihexadec-9-enoyl, n-C16:1) | cytosol | 2.7.8.5 | Limosilactobacillus_frumenti_MAG_01__testmultiplegenomes.RAST.CDS.1382 | -
diacylglycerol kinase (n-C18:0) | 1,2-Diacyl-sn-glycerol (dioctadecanoyl, n-C18:0) + ATP -> ADP + H+ + 1,2-dioctadecanoyl-sn-glycerol 3-phosphate | cytosol | - | Limosilactobacillus_frumenti_MAG_01__testmultiplegenomes.RAST.CDS.962 | -
CDP-diacylglycerol synthetase (n-C18:0) | CTP + H+ + 1,2-dioctadecanoyl-sn-glycerol 3-phosphate -> CDP-1,2-dioctadecanoylglycerol + Diphosphate | cytosol | 2.7.7.41 | Limosilactobacillus_frumenti_MAG_01__testmultiplegenomes.RAST.CDS.372 | -
Phosphatidylglycerol synthase (n-C18:0) | CDP-1,2-dioctadecanoylglycerol + Glycerol 3-phosphate -> CMP + H+ + Phosphatidylglycerophosphate (dioctadecanoyl, n-C18:0) | cytosol | 2.7.8.5 | Limosilactobacillus_frumenti_MAG_01__testmultiplegenomes.RAST.CDS.1382 | -
phosphatidylglycerol phosphate phosphatase (n-C18:0) | H2O + Phosphatidylglycerophosphate (dioctadecanoyl, n-C18:0) -> Phosphatidylglycerol (dioctadecanoyl, n-C18:0) + phosphate | cytosol | 3.1.3.27 | - | -
stearoyl-cardiolipin synthase | 2 Phosphatidylglycerol (dioctadecanoyl, n-C18:0) <-> cardiolipin (tetraoctadecanoyl, n-C18:0) + Glycerol | cytosol | - | - | -
Phosphatidylserine syntase (n-C18:0) | CDP-1,2-dioctadecanoylglycerol + L-serine -> CMP + H+ + phosphatidylserine (dioctadecanoyl, n-C18:0) | cytosol | 2.7.8.8 | - | -
Phosphatidylserine decarboxylase (n-C18:0) | H+ + phosphatidylserine (dioctadecanoyl, n-C18:0) -> CO2 + phosphatidylethanolamine (dioctadecanoyl, n-C18:0) | cytosol | 4.1.1.65 | - | -
diacylglycerol kinase (n-C18:1) | 1,2-Diacyl-sn-glycerol (dioctadec-11-enoyl, n-C18:1) + ATP -> ADP + H+ + 1,2-dioctadec-11-enoyl-sn-glycerol 3-phosphate | cytosol | - | Limosilactobacillus_frumenti_MAG_01__testmultiplegenomes.RAST.CDS.962 | -
CDP-diacylglycerol synthetase (n-C18:1) | CTP + H+ + 1,2-dioctadec-11-enoyl-sn-glycerol 3-phosphate -> CDP-1,2-dioctadec-11-enoylglycerol + Diphosphate | cytosol | 2.7.7.41 | Limosilactobacillus_frumenti_MAG_01__testmultiplegenomes.RAST.CDS.372 | -
Phosphatidylglycerol synthase (n-C18:1) | CDP-1,2-dioctadec-11-enoylglycerol + Glycerol 3-phosphate -> CMP + H+ + Phosphatidylglycerophosphate (dioctadec-11-enoyl, n-C18:1) | cytosol | 2.7.8.5 | Limosilactobacillus_frumenti_MAG_01__testmultiplegenomes.RAST.CDS.1382 | -
Glycerophosphodiester Phosphodiesterase (Glycerophosphocholine) | sn-Glycero-3-phosphocholine + H2O -> Choline + Glycerol 3-phosphate + H+ | cytosol | 3.1.4.2, 3.1.4.46 | Limosilactobacillus_frumenti_MAG_01__testmultiplegenomes.RAST.CDS.1076 | -
glycerol-3-phosphate acyltransferase (C12:0) | Dodecanoyl-ACP (n-C12:0ACP) + Glycerol 3-phosphate -> 1-acyl-sn-glycerol 3-phosphate(2-) + acyl carrier protein | cytosol | 2.3.1.15 | Limosilactobacillus_frumenti_MAG_01__testmultiplegenomes.RAST.CDS.505 or Limosilactobacillus_frumenti_MAG_01__testmultiplegenomes.RAST.CDS.901 | -
Lysophospholipase L1 (2-acylglycerophosphotidate, n-C12:0) | 1-acyl-sn-glycerol 3-phosphate(2-) + H2O -> laurate + Glycerol 3-phosphate + H+ | cytosol | - | (Limosilactobacillus_frumenti_MAG_01__testmultiplegenomes.RAST.CDS.1256 or Limosilactobacillus_frumenti_MAG_01__testmultiplegenomes.RAST.CDS.634) or Limosilactobacillus_frumenti_MAG_01__testmultiplegenomes.RAST.CDS.538 | -
glycerol-3-phosphate acyltransferase (C14:1) | Glycerol 3-phosphate + cis-tetradec-7-enoyl-[acyl-carrier protein] (n-C14:1) -> 1-tetradec-7-enoyl-sn-glycerol 3-phosphate + acyl carrier protein | cytosol | 2.3.1.15 | Limosilactobacillus_frumenti_MAG_01__testmultiplegenomes.RAST.CDS.901 or Limosilactobacillus_frumenti_MAG_01__testmultiplegenomes.RAST.CDS.505 | -
Lysophospholipase L1 (2-acylglycerophosphotidate, n-C14:1) | 1-tetradec-7-enoyl-sn-glycerol 3-phosphate + H2O -> Glycerol 3-phosphate + H+ + tetradecenoate (n-C14:1) | cytosol | - | (Limosilactobacillus_frumenti_MAG_01__testmultiplegenomes.RAST.CDS.1256 or Limosilactobacillus_frumenti_MAG_01__testmultiplegenomes.RAST.CDS.634) or Limosilactobacillus_frumenti_MAG_01__testmultiplegenomes.RAST.CDS.538 | -
glycerol-3-phosphate acyltransferase (C16:0) | Glycerol 3-phosphate + Palmitoyl-ACP (n-C16:0ACP) -> 1-hexadecanoyl-sn-glycerol 3-phosphate + acyl carrier protein | cytosol | 2.3.1.15 | Limosilactobacillus_frumenti_MAG_01__testmultiplegenomes.RAST.CDS.505 or Limosilactobacillus_frumenti_MAG_01__testmultiplegenomes.RAST.CDS.901 | -
Lysophospholipase L1 (2-acylglycerophosphotidate, n-C16:0) | 1-hexadecanoyl-sn-glycerol 3-phosphate + H2O -> Glycerol 3-phosphate + H+ + Hexadecanoate (n-C16:0) | cytosol | - | (Limosilactobacillus_frumenti_MAG_01__testmultiplegenomes.RAST.CDS.634 or Limosilactobacillus_frumenti_MAG_01__testmultiplegenomes.RAST.CDS.1256) or Limosilactobacillus_frumenti_MAG_01__testmultiplegenomes.RAST.CDS.538 | -
Glycerol-3-Phosphate Dehydrogenase (NAD) | Glycerol 3-phosphate + NAD+ <-> Dihydroxyacetone phosphate + H+ + NADH | cytosol | 1.1.1.8, 1.1.1.94 | Limosilactobacillus_frumenti_MAG_01__testmultiplegenomes.RAST.CDS.23 | -
glycerol-3-phosphate dehydrogenase (NADP) | Glycerol 3-phosphate + NADP+ -> Dihydroxyacetone phosphate + H+ + NADPH | cytosol | 1.1.1.94 | Limosilactobacillus_frumenti_MAG_01__testmultiplegenomes.RAST.CDS.23 | -
anteisopentadecanoyl-CDPdiacylglycerolsn-glycerol-3-phosphate 3-phosphatidyltransferase | CDP-1,2-dianteisopentadecanoylglycerol (12-methyl-tetradecanoyl, anteiso-C15) + Glycerol 3-phosphate -> CMP + H+ + Phosphatidylglycerophosphate (12-methyl-tetradecanoyl, anteiso-C15) | cytosol | - | Limosilactobacillus_frumenti_MAG_01__testmultiplegenomes.RAST.CDS.1382 | -
anteisoheptadecanoyl-CDPdiacylglycerolsn-glycerol-3-phosphate 3-phosphatidyltransferase | CDP-1,2-dianteisoheptadecanoylglycerol (14-methyl-hexadecanoyl, anteiso-C17) + Glycerol 3-phosphate -> CMP + H+ + Phosphatidylglycerophosphate (14-methyl-hexadecanoyl, anteiso-C17) | cytosol | - | Limosilactobacillus_frumenti_MAG_01__testmultiplegenomes.RAST.CDS.1382 | -
isotetradecanoyl-CDPdiacylglycerolsn-glycerol-3-phosphate 3-phosphatidyltransferase | CDP-1,2-diisotetradecanoylglycerol (12-methyl-tridecanoyl, iso-C14) + Glycerol 3-phosphate -> CMP + H+ + Phosphatidylglycerophosphate (12-methyltridecanoyl, iso-C14) | cytosol | - | Limosilactobacillus_frumenti_MAG_01__testmultiplegenomes.RAST.CDS.1382 | -
isopentadecanoyl-CDPdiacylglycerolsn-glycerol-3-phosphate 3-phosphatidyltransferase | CDP-1,2-diisopentadecanoylglycerol (13-methyl-tetradecanoyl, iso-C15) + Glycerol 3-phosphate -> CMP + H+ + Phosphatidylglycerophosphate (13-methyltetradecanoyl, iso-C15) | cytosol | - | Limosilactobacillus_frumenti_MAG_01__testmultiplegenomes.RAST.CDS.1382 | -
isohexadecanoyl-CDPdiacylglycerolsn-glycerol-3-phosphate 3-phosphatidyltransferase | CDP-1,2-diisohexadecanoylglycerol (14-methyl-pentadecanoyl, iso-C16) + Glycerol 3-phosphate -> CMP + H+ + Phosphatidylglycerophosphate (14-methylpentadecanoyl, iso-C16) | cytosol | - | Limosilactobacillus_frumenti_MAG_01__testmultiplegenomes.RAST.CDS.1382 | -
isoheptadecanoyl-CDPdiacylglycerolsn-glycerol-3-phosphate 3-phosphatidyltransferase | CDP-1,2-diisoheptadecanoylglycerol (15-methyl-hexadecanoyl, iso-C17) + Glycerol 3-phosphate -> CMP + H+ + Phosphatidylglycerophosphate (15-methyl-hexadecanoyl, iso-C17) | cytosol | - | Limosilactobacillus_frumenti_MAG_01__testmultiplegenomes.RAST.CDS.1382 | -
hexadecanoyl-ACP[acyl-carrier-protein] transferase | CoA + Palmitoyl-ACP (n-C16:0ACP) <-> acyl carrier protein + Palmitoyl-CoA (n-C16:0CoA) | cytosol | - | Limosilactobacillus_frumenti_MAG_01__testmultiplegenomes.RAST.CDS.504 | -
stearyl-ACP[acyl-carrier-protein] transferase | CoA + Octadecanoyl-ACP (n-C18:0ACP) <-> acyl carrier protein + Stearoyl-CoA (n-C18:0CoA) | cytosol | - | Limosilactobacillus_frumenti_MAG_01__testmultiplegenomes.RAST.CDS.504 or Limosilactobacillus_frumenti_MAG_01__testmultiplegenomes.RAST.CDS.31 | -
tetradecanoyl-ACP[acyl-carrier-protein] transferase | CoA + Myristoyl-ACP (n-C14:0ACP) <-> acyl carrier protein + Tetradecanoyl-CoA (n-C14:0CoA) | cytosol | - | Limosilactobacillus_frumenti_MAG_01__testmultiplegenomes.RAST.CDS.504 | -
Glycerophosphodiester phosphodiesterase (Glycerophosphoserine) | Glycerophosphoserine + H2O -> Glycerol 3-phosphate + H+ + L-serine | cytosol | 3.1.4.46 | Limosilactobacillus_frumenti_MAG_01__testmultiplegenomes.RAST.CDS.1076 | -
anteisoheptadecanoyl-Diacylglycerol kinase | 1,2-Dianteisoheptadecanoyl-sn-glycerol + ATP -> ADP + H+ + 1,2-dianteisoheptadecanoyl-sn-glycerol 3-phosphate (14-methyl-hexadecanoyl, anteiso-C17) | cytosol | - | Limosilactobacillus_frumenti_MAG_01__testmultiplegenomes.RAST.CDS.962 | -
anteisoheptadecanoyl-phosphatidate cytidylyltransferase | CTP + H+ + 1,2-dianteisoheptadecanoyl-sn-glycerol 3-phosphate (14-methyl-hexadecanoyl, anteiso-C17) -> CDP-1,2-dianteisoheptadecanoylglycerol (14-methyl-hexadecanoyl, anteiso-C17) + Diphosphate | cytosol | - | Limosilactobacillus_frumenti_MAG_01__testmultiplegenomes.RAST.CDS.372 | -
anteisopentadecanoyl-Diacylglycerol kinase | 1,2-Dianteisopentadecanoyl-sn-glycerol + ATP -> ADP + H+ + 1,2-dianteisopentadecanoyl-sn-glycerol 3-phosphate (12-methyl-tetradecanoyl, anteiso-C15) | cytosol | - | Limosilactobacillus_frumenti_MAG_01__testmultiplegenomes.RAST.CDS.962 | -
anteisopentadecanoyl-phosphatidate cytidylyltransferase | CTP + H+ + 1,2-dianteisopentadecanoyl-sn-glycerol 3-phosphate (12-methyl-tetradecanoyl, anteiso-C15) -> CDP-1,2-dianteisopentadecanoylglycerol (12-methyl-tetradecanoyl, anteiso-C15) + Diphosphate | cytosol | - | Limosilactobacillus_frumenti_MAG_01__testmultiplegenomes.RAST.CDS.372 | -
isoheptadecanoyl-Diacylglycerol kinase | 1,2-Diisoheptadecanoyl-sn-glycerol + ATP -> ADP + H+ + 1,2-diisoheptadecanoyl-sn-glycerol 3-phosphate (15-methyl-hexadecanoyl, iso-C17) | cytosol | - | Limosilactobacillus_frumenti_MAG_01__testmultiplegenomes.RAST.CDS.962 | -
isoheptadecanoyl-phosphatidate cytidylyltransferase | CTP + H+ + 1,2-diisoheptadecanoyl-sn-glycerol 3-phosphate (15-methyl-hexadecanoyl, iso-C17) -> CDP-1,2-diisoheptadecanoylglycerol (15-methyl-hexadecanoyl, iso-C17) + Diphosphate | cytosol | - | Limosilactobacillus_frumenti_MAG_01__testmultiplegenomes.RAST.CDS.372 | -
isohexadecanoyl-Diacylglycerol kinase | 1,2-Diisohexadecanoyl-sn-glycerol + ATP -> ADP + H+ + 1,2-diisohexadecanoyl-sn-glycerol 3-phosphate (14-methyl-pentadecanoyl, iso-C16) | cytosol | - | Limosilactobacillus_frumenti_MAG_01__testmultiplegenomes.RAST.CDS.962 | -
isohexadecanoyl-phosphatidate cytidylyltransferase | CTP + H+ + 1,2-diisohexadecanoyl-sn-glycerol 3-phosphate (14-methyl-pentadecanoyl, iso-C16) -> CDP-1,2-diisohexadecanoylglycerol (14-methyl-pentadecanoyl, iso-C16) + Diphosphate | cytosol | - | Limosilactobacillus_frumenti_MAG_01__testmultiplegenomes.RAST.CDS.372 | -
isopentadecanoyl-Diacylglycerol kinase | 1,2-Diisopentadecanoyl-sn-glycerol + ATP -> ADP + H+ + 1,2-diisopentadecanoyl-sn-glycerol 3-phosphate (13-methyl-tetradecanoyl, iso-C15) | cytosol | - | Limosilactobacillus_frumenti_MAG_01__testmultiplegenomes.RAST.CDS.962 | -
isopentadecanoyl-phosphatidate cytidylyltransferase | CTP + H+ + 1,2-diisopentadecanoyl-sn-glycerol 3-phosphate (13-methyl-tetradecanoyl, iso-C15) -> CDP-1,2-diisopentadecanoylglycerol (13-methyl-tetradecanoyl, iso-C15) + Diphosphate | cytosol | - | Limosilactobacillus_frumenti_MAG_01__testmultiplegenomes.RAST.CDS.372 | -
isotetradecanoyl-Diacylglycerol kinase | 1,2-Diisotetradecanoyl-sn-glycerol + ATP -> ADP + H+ + 1,2-diisotetradecanoyl-sn-glycerol 3-phosphate (12-methyl-tridecanoyl, iso-C14) | cytosol | - | Limosilactobacillus_frumenti_MAG_01__testmultiplegenomes.RAST.CDS.962 | -
isotetradecanoyl-phosphatidate cytidylyltransferase | CTP + H+ + 1,2-diisotetradecanoyl-sn-glycerol 3-phosphate (12-methyl-tridecanoyl, iso-C14) -> CDP-1,2-diisotetradecanoylglycerol (12-methyl-tridecanoyl, iso-C14) + Diphosphate | cytosol | - | Limosilactobacillus_frumenti_MAG_01__testmultiplegenomes.RAST.CDS.372 | -
Lysophospholipase L1 (2-acylglycerophosphotidate, n-C14:0) | 1-tetradecanoyl-sn-glycerol 3-phosphate + H2O -> Glycerol 3-phosphate + H+ + tetradecanoate (n-C14:0) | cytosol | - | (Limosilactobacillus_frumenti_MAG_01__testmultiplegenomes.RAST.CDS.634 or Limosilactobacillus_frumenti_MAG_01__testmultiplegenomes.RAST.CDS.1256) or Limosilactobacillus_frumenti_MAG_01__testmultiplegenomes.RAST.CDS.538 | -
Lysophospholipase L1 (2-acylglycerophosphotidate, n-C16:1) | 1-hexadec-9-enoyl-sn-glycerol 3-phosphate + H2O -> Glycerol 3-phosphate + H+ + Hexadecenoate (n-C16:1) | cytosol | - | (Limosilactobacillus_frumenti_MAG_01__testmultiplegenomes.RAST.CDS.1256 or Limosilactobacillus_frumenti_MAG_01__testmultiplegenomes.RAST.CDS.634) or Limosilactobacillus_frumenti_MAG_01__testmultiplegenomes.RAST.CDS.538 | -
Lysophospholipase L1 (2-acylglycerophosphotidate, n-C18:0) | 1-octadecanoyl-sn-glycerol 3-phosphate + H2O -> Glycerol 3-phosphate + H+ + octadecanoate (n-C18:0) | cytosol | - | (Limosilactobacillus_frumenti_MAG_01__testmultiplegenomes.RAST.CDS.634 or Limosilactobacillus_frumenti_MAG_01__testmultiplegenomes.RAST.CDS.1256) or Limosilactobacillus_frumenti_MAG_01__testmultiplegenomes.RAST.CDS.538 | -
Lysophospholipase L1 (2-acylglycerophosphotidate, n-C18:1) | 1-octadec-11-enoyl-sn-glycerol 3-phosphate + H2O -> Glycerol 3-phosphate + H+ + octadecenoate (n-C18:1) | cytosol | - | (Limosilactobacillus_frumenti_MAG_01__testmultiplegenomes.RAST.CDS.1256 or Limosilactobacillus_frumenti_MAG_01__testmultiplegenomes.RAST.CDS.634) or Limosilactobacillus_frumenti_MAG_01__testmultiplegenomes.RAST.CDS.538 | -
Lysophospholipase L1 (2-acylglycerophosphoethanolamine, n-C12:0) | 1-Acyl-sn-glycero-3-phosphoethanolamine (n-C12:0) + H2O -> laurate + sn-Glycero-3-phosphoethanolamine + H+ | cytosol | - | (Limosilactobacillus_frumenti_MAG_01__testmultiplegenomes.RAST.CDS.1256 or Limosilactobacillus_frumenti_MAG_01__testmultiplegenomes.RAST.CDS.634) or Limosilactobacillus_frumenti_MAG_01__testmultiplegenomes.RAST.CDS.538 | -
Glycerophosphodiester phosphodiesterase (Glycerophosphoethanolamine) | sn-Glycero-3-phosphoethanolamine + H2O -> Ethanolamine + Glycerol 3-phosphate + H+ | cytosol | 3.1.4.2, 3.1.4.46 | Limosilactobacillus_frumenti_MAG_01__testmultiplegenomes.RAST.CDS.1076 | -
Lysophospholipase L1 (2-acylglycerophosphoethanolamine, n-C14:0) | 1-Acyl-sn-glycero-3-phosphoethanolamine (n-C14:0) + H2O -> sn-Glycero-3-phosphoethanolamine + H+ + tetradecanoate (n-C14:0) | cytosol | - | (Limosilactobacillus_frumenti_MAG_01__testmultiplegenomes.RAST.CDS.1256 or Limosilactobacillus_frumenti_MAG_01__testmultiplegenomes.RAST.CDS.634) or Limosilactobacillus_frumenti_MAG_01__testmultiplegenomes.RAST.CDS.538 | -
Lysophospholipase L1 (2-acylglycerophosphoethanolamine, n-C14:1) | 1-Acyl-sn-glycero-3-phosphoethanolamine (n-C14:1) + H2O -> sn-Glycero-3-phosphoethanolamine + H+ + tetradecenoate (n-C14:1) | cytosol | - | (Limosilactobacillus_frumenti_MAG_01__testmultiplegenomes.RAST.CDS.634 or Limosilactobacillus_frumenti_MAG_01__testmultiplegenomes.RAST.CDS.1256) or Limosilactobacillus_frumenti_MAG_01__testmultiplegenomes.RAST.CDS.538 | -
Lysophospholipase L1 (2-acylglycerophosphoethanolamine, n-C16:0) | 1-Acyl-sn-glycero-3-phosphoethanolamine (n-C16:0) + H2O -> sn-Glycero-3-phosphoethanolamine + H+ + Hexadecanoate (n-C16:0) | cytosol | - | (Limosilactobacillus_frumenti_MAG_01__testmultiplegenomes.RAST.CDS.634 or Limosilactobacillus_frumenti_MAG_01__testmultiplegenomes.RAST.CDS.1256) or Limosilactobacillus_frumenti_MAG_01__testmultiplegenomes.RAST.CDS.538 | -
Lysophospholipase L1 (2-acylglycerophosphoethanolamine, n-C16:1) | 1-Acyl-sn-glycero-3-phosphoethanolamine (n-C16:1) + H2O -> sn-Glycero-3-phosphoethanolamine + H+ + Hexadecenoate (n-C16:1) | cytosol | - | (Limosilactobacillus_frumenti_MAG_01__testmultiplegenomes.RAST.CDS.634 or Limosilactobacillus_frumenti_MAG_01__testmultiplegenomes.RAST.CDS.1256) or Limosilactobacillus_frumenti_MAG_01__testmultiplegenomes.RAST.CDS.538 | -
Lysophospholipase L1 (2-acylglycerophosphoglycerol, n-C12:0) | 1-Acyl-sn-glycero-3-phosphoglycerol (n-C12:0) + H2O -> laurate + Glycerophosphoglycerol + H+ | cytosol | - | (Limosilactobacillus_frumenti_MAG_01__testmultiplegenomes.RAST.CDS.634 or Limosilactobacillus_frumenti_MAG_01__testmultiplegenomes.RAST.CDS.1256) or Limosilactobacillus_frumenti_MAG_01__testmultiplegenomes.RAST.CDS.538 | -
Glycerophosphodiester phosphodiesterase (Glycerophosphoglycerol) | Glycerophosphoglycerol + H2O -> Glycerol 3-phosphate + Glycerol + H+ | cytosol | 3.1.4.46 | Limosilactobacillus_frumenti_MAG_01__testmultiplegenomes.RAST.CDS.1076 | -
Lysophospholipase L1 (2-acylglycerophosphoglycerol, n-C14:0) | 1-Acyl-sn-glycero-3-phosphoglycerol (n-C14:0) + H2O -> Glycerophosphoglycerol + H+ + tetradecanoate (n-C14:0) | cytosol | - | (Limosilactobacillus_frumenti_MAG_01__testmultiplegenomes.RAST.CDS.634 or Limosilactobacillus_frumenti_MAG_01__testmultiplegenomes.RAST.CDS.1256) or Limosilactobacillus_frumenti_MAG_01__testmultiplegenomes.RAST.CDS.538 | -
Lysophospholipase L1 (2-acylglycerophosphoglycerol, n-C14:1) | 1-Acyl-sn-glycero-3-phosphoglycerol (n-C14:1) + H2O -> Glycerophosphoglycerol + H+ + tetradecenoate (n-C14:1) | cytosol | - | (Limosilactobacillus_frumenti_MAG_01__testmultiplegenomes.RAST.CDS.1256 or Limosilactobacillus_frumenti_MAG_01__testmultiplegenomes.RAST.CDS.634) or Limosilactobacillus_frumenti_MAG_01__testmultiplegenomes.RAST.CDS.538 | -
Lysophospholipase L1 (2-acylglycerophosphoglycerol, n-C16:0) | 1-Acyl-sn-glycero-3-phosphoglycerol (n-C16:0) + H2O -> Glycerophosphoglycerol + H+ + Hexadecanoate (n-C16:0) | cytosol | - | (Limosilactobacillus_frumenti_MAG_01__testmultiplegenomes.RAST.CDS.634 or Limosilactobacillus_frumenti_MAG_01__testmultiplegenomes.RAST.CDS.1256) or Limosilactobacillus_frumenti_MAG_01__testmultiplegenomes.RAST.CDS.538 | -
Lysophospholipase L1 (2-acylglycerophosphoglycerol, n-C16:1) | 1-Acyl-sn-glycero-3-phosphoglycerol (n-C16:1) + H2O -> Glycerophosphoglycerol + H+ + Hexadecenoate (n-C16:1) | cytosol | - | (Limosilactobacillus_frumenti_MAG_01__testmultiplegenomes.RAST.CDS.1256 or Limosilactobacillus_frumenti_MAG_01__testmultiplegenomes.RAST.CDS.634) or Limosilactobacillus_frumenti_MAG_01__testmultiplegenomes.RAST.CDS.538 | -
Lysophospholipase L1 (2-acylglycerophosphoglycerol, n-C18:0) | 1-Acyl-sn-glycero-3-phosphoglycerol (n-C18:0) + H2O -> Glycerophosphoglycerol + H+ + octadecanoate (n-C18:0) | cytosol | - | (Limosilactobacillus_frumenti_MAG_01__testmultiplegenomes.RAST.CDS.634 or Limosilactobacillus_frumenti_MAG_01__testmultiplegenomes.RAST.CDS.1256) or Limosilactobacillus_frumenti_MAG_01__testmultiplegenomes.RAST.CDS.538 | -
Lysophospholipase L1 (2-acylglycerophosphoglycerol, n-C18:1) | 1-Acyl-sn-glycero-3-phosphoglycerol (n-C18:1) + H2O -> Glycerophosphoglycerol + H+ + octadecenoate (n-C18:1) | cytosol | - | (Limosilactobacillus_frumenti_MAG_01__testmultiplegenomes.RAST.CDS.634 or Limosilactobacillus_frumenti_MAG_01__testmultiplegenomes.RAST.CDS.1256) or Limosilactobacillus_frumenti_MAG_01__testmultiplegenomes.RAST.CDS.538 | -
Lysophospholipase L2 (2-acylglycerophosphotidate, n-C12:0) | 2-dodecanoyl-sn-glycerol 3-phosphate + H2O -> laurate + Glycerol 3-phosphate + 2 H+ | cytosol | 3.1.1.5 | (Limosilactobacillus_frumenti_MAG_01__testmultiplegenomes.RAST.CDS.634 or Limosilactobacillus_frumenti_MAG_01__testmultiplegenomes.RAST.CDS.1256) or Limosilactobacillus_frumenti_MAG_01__testmultiplegenomes.RAST.CDS.538 | -
Lysophospholipase L2 (2-acylglycerophosphotidate, n-C14:0) | 2-tetradecanoyl-sn-glycerol 3-phosphate + H2O -> Glycerol 3-phosphate + 2 H+ + tetradecanoate (n-C14:0) | cytosol | 3.1.1.5 | (Limosilactobacillus_frumenti_MAG_01__testmultiplegenomes.RAST.CDS.634 or Limosilactobacillus_frumenti_MAG_01__testmultiplegenomes.RAST.CDS.1256) or Limosilactobacillus_frumenti_MAG_01__testmultiplegenomes.RAST.CDS.538 | -
Lysophospholipase L2 (2-acylglycerophosphotidate, n-C14:1) | 2-tetradec-7-enoyl-sn-glycerol 3-phosphate + H2O -> Glycerol 3-phosphate + 2 H+ + tetradecenoate (n-C14:1) | cytosol | 3.1.1.5 | (Limosilactobacillus_frumenti_MAG_01__testmultiplegenomes.RAST.CDS.634 or Limosilactobacillus_frumenti_MAG_01__testmultiplegenomes.RAST.CDS.1256) or Limosilactobacillus_frumenti_MAG_01__testmultiplegenomes.RAST.CDS.538 | -
Lysophospholipase L2 (2-acylglycerophosphotidate, n-C16:0) | 2-hexadecanoyl-sn-glycerol 3-phosphate + H2O -> Glycerol 3-phosphate + 2 H+ + Hexadecanoate (n-C16:0) | cytosol | 3.1.1.5 | (Limosilactobacillus_frumenti_MAG_01__testmultiplegenomes.RAST.CDS.1256 or Limosilactobacillus_frumenti_MAG_01__testmultiplegenomes.RAST.CDS.634) or Limosilactobacillus_frumenti_MAG_01__testmultiplegenomes.RAST.CDS.538 | -
Lysophospholipase L2 (2-acylglycerophosphotidate, n-C16:1) | 2-hexadec-9-enoyl-sn-glycerol 3-phosphate + H2O -> Glycerol 3-phosphate + 2 H+ + Hexadecenoate (n-C16:1) | cytosol | - | (Limosilactobacillus_frumenti_MAG_01__testmultiplegenomes.RAST.CDS.634 or Limosilactobacillus_frumenti_MAG_01__testmultiplegenomes.RAST.CDS.1256) or Limosilactobacillus_frumenti_MAG_01__testmultiplegenomes.RAST.CDS.538 | -
Lysophospholipase L2 (2-acylglycerophosphotidate, n-C18:0) | 2-octadecanoyl-sn-glycerol 3-phosphate + H2O -> Glycerol 3-phosphate + 2 H+ + octadecanoate (n-C18:0) | cytosol | 3.1.1.5 | (Limosilactobacillus_frumenti_MAG_01__testmultiplegenomes.RAST.CDS.1256 or Limosilactobacillus_frumenti_MAG_01__testmultiplegenomes.RAST.CDS.634) or Limosilactobacillus_frumenti_MAG_01__testmultiplegenomes.RAST.CDS.538 | -
Lysophospholipase L2 (2-acylglycerophosphotidate, n-C18:1) | 2-octadec-11-enoyl-sn-glycerol 3-phosphate + H2O -> Glycerol 3-phosphate + 2 H+ + octadecenoate (n-C18:1) | cytosol | - | (Limosilactobacillus_frumenti_MAG_01__testmultiplegenomes.RAST.CDS.634 or Limosilactobacillus_frumenti_MAG_01__testmultiplegenomes.RAST.CDS.1256) or Limosilactobacillus_frumenti_MAG_01__testmultiplegenomes.RAST.CDS.538 | -
Lysophospholipase L2 (2-acylglycerophosphoethanolamine, n-C12:0) | 2-Acyl-sn-glycero-3-phosphoethanolamine (n-C12:0) + H2O -> laurate + sn-Glycero-3-phosphoethanolamine + H+ | cytosol | - | (Limosilactobacillus_frumenti_MAG_01__testmultiplegenomes.RAST.CDS.634 or Limosilactobacillus_frumenti_MAG_01__testmultiplegenomes.RAST.CDS.1256) or Limosilactobacillus_frumenti_MAG_01__testmultiplegenomes.RAST.CDS.538 | -
Lysophospholipase L2 (2-acylglycerophosphoethanolamine, n-C14:0) | 2-Acyl-sn-glycero-3-phosphoethanolamine (n-C14:0) + H2O -> sn-Glycero-3-phosphoethanolamine + H+ + tetradecanoate (n-C14:0) | cytosol | - | (Limosilactobacillus_frumenti_MAG_01__testmultiplegenomes.RAST.CDS.634 or Limosilactobacillus_frumenti_MAG_01__testmultiplegenomes.RAST.CDS.1256) or Limosilactobacillus_frumenti_MAG_01__testmultiplegenomes.RAST.CDS.538 | -
Lysophospholipase L2 (2-acylglycerophosphoethanolamine, n-C14:1) | 2-Acyl-sn-glycero-3-phosphoethanolamine (n-C14:1) + H2O -> sn-Glycero-3-phosphoethanolamine + H+ + tetradecenoate (n-C14:1) | cytosol | - | (Limosilactobacillus_frumenti_MAG_01__testmultiplegenomes.RAST.CDS.634 or Limosilactobacillus_frumenti_MAG_01__testmultiplegenomes.RAST.CDS.1256) or Limosilactobacillus_frumenti_MAG_01__testmultiplegenomes.RAST.CDS.538 | -
Lysophospholipase L2 (2-acylglycerophosphoethanolamine, n-C16:0) | 2-Acyl-sn-glycero-3-phosphoethanolamine (n-C16:0) + H2O -> sn-Glycero-3-phosphoethanolamine + H+ + Hexadecanoate (n-C16:0) | cytosol | 3.1.1.5 | (Limosilactobacillus_frumenti_MAG_01__testmultiplegenomes.RAST.CDS.634 or Limosilactobacillus_frumenti_MAG_01__testmultiplegenomes.RAST.CDS.1256) or Limosilactobacillus_frumenti_MAG_01__testmultiplegenomes.RAST.CDS.538 | -
Lysophospholipase L2 (2-acylglycerophosphoethanolamine, n-C16:1) | 2-Acyl-sn-glycero-3-phosphoethanolamine (n-C16:1) + H2O -> sn-Glycero-3-phosphoethanolamine + H+ + Hexadecenoate (n-C16:1) | cytosol | - | (Limosilactobacillus_frumenti_MAG_01__testmultiplegenomes.RAST.CDS.1256 or Limosilactobacillus_frumenti_MAG_01__testmultiplegenomes.RAST.CDS.634) or Limosilactobacillus_frumenti_MAG_01__testmultiplegenomes.RAST.CDS.538 | -
Lysophospholipase L2 (2-acylglycerophosphoethanolamine, n-C18:0) | 2-Acyl-sn-glycero-3-phosphoethanolamine (n-C18:0) + H2O -> sn-Glycero-3-phosphoethanolamine + H+ + octadecanoate (n-C18:0) | cytosol | 3.1.1.5 | (Limosilactobacillus_frumenti_MAG_01__testmultiplegenomes.RAST.CDS.634 or Limosilactobacillus_frumenti_MAG_01__testmultiplegenomes.RAST.CDS.1256) or Limosilactobacillus_frumenti_MAG_01__testmultiplegenomes.RAST.CDS.538 | -
Lysophospholipase L2 (2-acylglycerophosphoethanolamine, n-C18:1) | 2-Acyl-sn-glycero-3-phosphoethanolamine (n-C18:1) + H2O -> sn-Glycero-3-phosphoethanolamine + H+ + octadecenoate (n-C18:1) | cytosol | - | (Limosilactobacillus_frumenti_MAG_01__testmultiplegenomes.RAST.CDS.1256 or Limosilactobacillus_frumenti_MAG_01__testmultiplegenomes.RAST.CDS.634) or Limosilactobacillus_frumenti_MAG_01__testmultiplegenomes.RAST.CDS.538 | -
Lysophospholipase L2 (2-acylglycerophosphoglycerol, n-C12:0) | 2-Acyl-sn-glycero-3-phosphoglycerol (n-C12:0) + H2O -> laurate + Glycerophosphoglycerol + H+ | cytosol | - | (Limosilactobacillus_frumenti_MAG_01__testmultiplegenomes.RAST.CDS.634 or Limosilactobacillus_frumenti_MAG_01__testmultiplegenomes.RAST.CDS.1256) or Limosilactobacillus_frumenti_MAG_01__testmultiplegenomes.RAST.CDS.538 | -
Lysophospholipase L2 (2-acylglycerophosphoglycerol, n-C14:0) | 2-Acyl-sn-glycero-3-phosphoglycerol (n-C14:0) + H2O -> Glycerophosphoglycerol + H+ + tetradecanoate (n-C14:0) | cytosol | - | (Limosilactobacillus_frumenti_MAG_01__testmultiplegenomes.RAST.CDS.1256 or Limosilactobacillus_frumenti_MAG_01__testmultiplegenomes.RAST.CDS.634) or Limosilactobacillus_frumenti_MAG_01__testmultiplegenomes.RAST.CDS.538 | -
Lysophospholipase L2 (2-acylglycerophosphoglycerol, n-C14:1) | 2-Acyl-sn-glycero-3-phosphoglycerol (n-C14:1) + H2O -> Glycerophosphoglycerol + H+ + tetradecenoate (n-C14:1) | cytosol | - | (Limosilactobacillus_frumenti_MAG_01__testmultiplegenomes.RAST.CDS.1256 or Limosilactobacillus_frumenti_MAG_01__testmultiplegenomes.RAST.CDS.634) or Limosilactobacillus_frumenti_MAG_01__testmultiplegenomes.RAST.CDS.538 | -
Lysophospholipase L2 (2-acylglycerophosphoglycerol, n-C16:0) | 2-Acyl-sn-glycero-3-phosphoglycerol (n-C16:0) + H2O -> Glycerophosphoglycerol + H+ + Hexadecanoate (n-C16:0) | cytosol | - | (Limosilactobacillus_frumenti_MAG_01__testmultiplegenomes.RAST.CDS.1256 or Limosilactobacillus_frumenti_MAG_01__testmultiplegenomes.RAST.CDS.634) or Limosilactobacillus_frumenti_MAG_01__testmultiplegenomes.RAST.CDS.538 | -
Lysophospholipase L2 (2-acylglycerophosphoglycerol, n-C16:1) | 2-Acyl-sn-glycero-3-phosphoglycerol (n-C16:1) + H2O -> Glycerophosphoglycerol + H+ + Hexadecenoate (n-C16:1) | cytosol | - | (Limosilactobacillus_frumenti_MAG_01__testmultiplegenomes.RAST.CDS.1256 or Limosilactobacillus_frumenti_MAG_01__testmultiplegenomes.RAST.CDS.634) or Limosilactobacillus_frumenti_MAG_01__testmultiplegenomes.RAST.CDS.538 | -
Lysophospholipase L2 (2-acylglycerophosphoglycerol, n-C18:0) | 2-Acyl-sn-glycero-3-phosphoglycerol (n-C18:0) + H2O -> Glycerophosphoglycerol + H+ + octadecanoate (n-C18:0) | cytosol | - | (Limosilactobacillus_frumenti_MAG_01__testmultiplegenomes.RAST.CDS.634 or Limosilactobacillus_frumenti_MAG_01__testmultiplegenomes.RAST.CDS.1256) or Limosilactobacillus_frumenti_MAG_01__testmultiplegenomes.RAST.CDS.538 | -
Lysophospholipase L2 (2-acylglycerophosphoglycerol, n-C18:1) | 2-Acyl-sn-glycero-3-phosphoglycerol (n-C18:1) + H2O -> Glycerophosphoglycerol + H+ + octadecenoate (n-C18:1) | cytosol | - | (Limosilactobacillus_frumenti_MAG_01__testmultiplegenomes.RAST.CDS.634 or Limosilactobacillus_frumenti_MAG_01__testmultiplegenomes.RAST.CDS.1256) or Limosilactobacillus_frumenti_MAG_01__testmultiplegenomes.RAST.CDS.538 | -
Malonyl-ACP synthase | Acetoacetyl-ACP + CO2 + CoA -> Acetyl-CoA + H+ + Malonyl-[acyl-carrier protein] | cytosol | - | Limosilactobacillus_frumenti_MAG_01__testmultiplegenomes.RAST.CDS.506 | -